inosine-5'-phosphate biosynthesis III in an organism or community that the file does not name
Subsystem of Fischerella-sp-NIES-3754 (paromita98/RECONSTRUCTION-OF-GENOME-SCALE-METABOLIC-MODEL), a genome-scale metabolic model of an organism or community that the file does not name. It holds 8 reactions and 4 genes.

1. N6-(1,2-dicarboxyethyl)AMP AMP-lyase (fumarate-forming) (rxn00800_c0), EC 4.3.2.2
   Adenylosuccinate <=> AMP + Fumarate  (cytosol)
   Genes: NZ_AP017305_1_581681_582973

2. 1-(5'-Phosphoribosyl)-5-amino-4-(N-succinocarboxamide)-imidazole AMP-lyase (rxn03136_c0), EC 4.3.2.2
   SAICAR <=> H+ + Fumarate + AICAR  (cytosol)
   Genes: NZ_AP017305_1_581681_582973

3. IMP 1,2-hydrolase (decyclizing) (rxn00832_c0), EC 3.5.4.10
   H2O + IMP <=> FAICAR  (cytosol)
   Genes: NZ_AP017305_1_5167932_5169461

4. 5-amino-1-(5-phospho-D-ribosyl)imidazole:carbon-dioxide ligase (ADP-forming) (rxn05114_c0), EC 6.3.4.18
   ATP + H2CO3 + AIR => Phosphate + H+ + ADP + 5-phosphoribosyl-5-carboxyaminoimidazole  (cytosol)

5. 5-carboxyamino-1-(5-phospho-D-ribosyl)imidazole carboxymutase (rxn05115_c0), EC 5.4.99.18
   5-phosphoribosyl-5-carboxyaminoimidazole <=> 5'-Phosphoribosyl-4-carboxy-5-aminoimidazole  (cytosol)

6. 1-(5-Phosphoribosyl)-5-amino-4-carboxyimidazole:L-aspartate ligase (ADP-forming) (rxn03147_c0), EC 6.3.2.6
   ATP + L-Aspartate + 5'-Phosphoribosyl-4-carboxy-5-aminoimidazole => Phosphate + H+ + ADP + SAICAR  (cytosol)
   Genes: NZ_AP017305_1_4411045_4411758

7. NCAIR synthetase and NCAIR mutase (rxn05229_c0)
   ATP + H2CO3 + AIR => Phosphate + H+ + ADP + 5'-Phosphoribosyl-4-carboxy-5-aminoimidazole  (cytosol)
   Genes: NZ_AP017305_1_175196_174444

8. phosphoribosylaminoimidazole carboxylase (ATP-dependent) (rxn10053_c0), EC 6.3.4.18
   H2O + CO2 + ATP + AIR => Phosphate + 2 H+ + ADP + 5'-Phosphoribosyl-4-carboxy-5-aminoimidazole  (cytosol)

Genes: NZ_AP017305_1_581681_582973, NZ_AP017305_1_5167932_5169461, NZ_AP017305_1_4411045_4411758, NZ_AP017305_1_175196_174444